One subsystem of mmc5 (jimkell/mostSandbox), a genome-scale metabolic model of Streptococcus pyogenes: 6 reactions and 10 genes.
The model file names no subsystems; reactions are grouped by the subsystem or pathway that their identifiers have in BiGG, VMH, KEGG or MetaCyc, so a group may be only a fragment of its pathway.

1. alcohol dehydrogenase (ethanol: NAD), EC 1.1.1.1
   Ethanol + NAD+ <=> Acetaldehyde + H+ + NADH  (cytosol)
   Genes: (Spy49_0038) or (Spy49_0865c)

2. acetaldehyde dehydrogenase (acetylating), EC 1.2.1.10
   Acetaldehyde + CoA + NAD+ <=> Acetyl-CoA + H+ + NADH  (cytosol)
   Genes: Spy49_0038

3. Formate C-acetyltransferase, EC 2.3.1.54
   CoA + Pyruvate <=> Acetyl-CoA + Formate  (cytosol)
   Genes: ((Spy49_1697c) and (Spy49_1703)) or ((Spy49_0312) and (Spy49_1442))

4. phosphotransacetylase, EC 2.3.1.8
   Acetyl-CoA + Phosphate <=> Acetyl phosphate + CoA  (cytosol)
   Genes: Spy49_0880

5. acetate kinase, EC 2.7.2.1
   Acetate + ATP <=> Acetyl phosphate + ADP  (cytosol)
   Genes: (Spy49_0098) and (Spy49_1222c)

6. D-lactate dehydrogenase, EC 1.1.1.28
   D-Lactate + NAD+ <=> H+ + NADH + Pyruvate  (cytosol)
   Genes: Spy49_0919

Subsystem: Pyruvate metabolism